One subsystem of Stanieria-Cyanosphaera (paromita98/RECONSTRUCTION-OF-GENOME-SCALE-METABOLIC-MODEL), a genome-scale metabolic model of Stanieria cyanosphaera: 3 reactions and 3 genes.

1. ATP:L-aspartate 4-phosphotransferase, EC 2.7.2.4
   ATP + L-Aspartate <=> ADP + 4-Phospho-L-aspartate  (cytosol)
   Genes: NC_019748_1_2704686_2705951
   KEGG R00480; MetaNetX MNXR96085

2. L-Aspartate-4-semialdehyde:NADP+ oxidoreductase (phosphorylating), EC 1.2.1.11
   Phosphate + NADP + L-Aspartate4-semialdehyde <=> H+ + NADPH + 4-Phospho-L-aspartate  (cytosol)
   Genes: NC_019748_1_2846987_2847973
   KEGG R02291; MetaNetX MNXR96039

3. L-2,4-diaminobutyrate:2-oxoglutarate 4-aminotransferase, EC 2.6.1.76
   L-Glutamate + L-Aspartate4-semialdehyde <=> 2-Oxoglutarate + L-2,4-Diaminobutyrate  (cytosol)
   Genes: NC_019748_1_3021011_3019845
   KEGG R06977; MetaNetX MNXR97074

Genes: NC_019748_1_2704686_2705951, NC_019748_1_2846987_2847973, NC_019748_1_3021011_3019845

Subsystem: ectoine biosynthesis